Reactions with no subsystem in Azotobacter vinelandii DJ (part 2 of 2)
Subsystem of KBase model GCF_000021045.1, a genome-scale metabolic model of Azotobacter vinelandii DJ. It holds 236 reactions and 225 genes.

- NADPH + H+ + 4-methyl-3-oxo-pentanoyl-ACP <-> NADP + 4-methyl-3-hydroxy-pentanoyl-ACP in the cytosol. 4-methyl-3-oxo-pentanoyl-ACP:NADP+ oxidoreductase (EC 1.1.1.0), encoded by AVIN_RS05225 and AVIN_RS06820 and AVIN_RS05550 and AVIN_RS07590 and AVIN_RS07695 and AVIN_RS06125.
- NADPH + H+ + 4-methyl-3-oxo-hexanoyl-ACP <-> NADP + 4-methyl-3-hydroxy-hexanoyl-ACP in the cytosol. 4-methyl-3-oxo-hexanoyl-ACP:NADP+ oxidoreductase (EC 1.1.1.0), encoded by AVIN_RS05225 and AVIN_RS06820 and AVIN_RS05550 and AVIN_RS07590 and AVIN_RS07695 and AVIN_RS06125.
- 4-methyl-3-hydroxy-hexanoyl-ACP -> H2O + 4-methyl-trans-hex-2-enoyl-ACP in the cytosol. 4-methyl-3-hydroxy-hexanoyl-ACP hydro-lyase (EC 4.2.1.0), no gene assigned.
- NADPH + H+ + 4-methyl-trans-hex-2-enoyl-ACP -> NADP + 4-methyl-hexanoyl-ACP in the cytosol. 4-methyl-trans-hex-2-enoyl-ACP:NADP+ oxidoreductase (A-specific) (EC 1.3.1.0), encoded by AVIN_RS14175.
- Malonyl-acyl-carrierprotein- + 4-methyl-hexanoyl-ACP -> CO2 + ACP + 6-methyl-3-oxo-octanoyl-ACP in the cytosol. 4-methyl-hexanoyl-ACP:malonyl-[acyl-carrier-protein] C-acyltransferase (decarboxylating) (EC 2.3.1.0), encoded by AVIN_RS02585 and AVIN_RS06830.
- NADPH + H+ + 6-methyl-3-oxo-octanoyl-ACP <-> NADP + 6-methyl-3-hydroxy-octanoyl-ACP in the cytosol. 6-methyl-3-oxo-octanoyl-ACP:NADP+ oxidoreductase (EC 1.1.1.0), encoded by AVIN_RS05225 and AVIN_RS06820 and AVIN_RS05550 and AVIN_RS07590 and AVIN_RS07695 and AVIN_RS06125.
- 6-methyl-3-hydroxy-octanoyl-ACP -> H2O + 6-methyl-trans-oct-2-enoyl-ACP in the cytosol. 6-methyl-3-hydroxy-octanoyl-ACP hydro-lyase (EC 4.2.1.0), no gene assigned.
- NADH + H+ + 6-methyl-trans-oct-2-enoyl-ACP -> NAD + 6-methyl-octanoyl-ACP in the cytosol. 6-methyl-trans-oct-2-enoyl-ACP:NAD+ oxidoreductase (A-specific) (EC 1.3.1.0), encoded by AVIN_RS13540 and AVIN_RS20075.
- Malonyl-acyl-carrierprotein- + 6-methyl-octanoyl-ACP -> CO2 + ACP + 8-methyl-3-oxo-decanoyl-ACP in the cytosol. 6-methyl-octanoyl-ACP:malonyl-[acyl-carrier-protein] C-acyltransferase (decarboxylating) (EC 2.3.1.0), encoded by AVIN_RS02585 and AVIN_RS06830.
- NADPH + H+ + 8-methyl-3-oxo-decanoyl-ACP <-> NADP + 8-methyl-3-hydroxy-decanoyl-ACP in the cytosol. 8-methyl-3-oxo-decanoyl-ACP:NADP+ oxidoreductase (EC 1.1.1.0), encoded by AVIN_RS05225 and AVIN_RS06820 and AVIN_RS05550 and AVIN_RS07590 and AVIN_RS07695 and AVIN_RS06125.
- 8-methyl-3-hydroxy-decanoyl-ACP -> H2O + 8-methyl-trans-dec-2-enoyl-ACP in the cytosol. 8-methyl-3-hydroxy-decanoyl-ACP hydro-lyase (EC 4.2.1.0), no gene assigned.
- NADH + H+ + 8-methyl-trans-dec-2-enoyl-ACP -> NAD + 8-methyl-decanoyl-ACP in the cytosol. 8-methyl-trans-dec-2-enoyl-ACP:NAD+ oxidoreductase (A-specific) (EC 1.3.1.0), encoded by AVIN_RS13540 and AVIN_RS20075.
- Malonyl-acyl-carrierprotein- + 8-methyl-decanoyl-ACP -> CO2 + ACP + 10-methyl-3-oxo-dodecanoyl-ACP in the cytosol. 8-methyl-decanoyl-ACP:malonyl-[acyl-carrier-protein] C-acyltransferase (decarboxylating) (EC 2.3.1.0), encoded by AVIN_RS02585 and AVIN_RS06830.
- NADPH + H+ + 10-methyl-3-oxo-dodecanoyl-ACP <-> NADP + 10-methyl-3-hydroxy-dodecanoyl-ACP in the cytosol. 10-methyl-3-oxo-dodecanoyl-ACP:NADP+ oxidoreductase (EC 1.1.1.0), encoded by AVIN_RS05225 and AVIN_RS05550 and AVIN_RS06820 and AVIN_RS07590 and AVIN_RS07695 and AVIN_RS06125.
- 10-methyl-3-hydroxy-dodecanoyl-ACP -> H2O + 10-methyl-trans-dodec-2-enoyl-ACP in the cytosol. 10-methyl-3-hydroxy-dodecanoyl-ACP hydro-lyase (EC 4.2.1.0), no gene assigned.
- NADPH + H+ + 10-methyl-trans-dodec-2-enoyl-ACP -> NADP + 10-methyl-dodecanoyl-ACP in the cytosol. 10-methyl-trans-dodec-2-enoyl-ACP:NADP+ oxidoreductase (A-specific) (EC 1.3.1.0), encoded by AVIN_RS14175.
- Malonyl-acyl-carrierprotein- + 10-methyl-dodecanoyl-ACP -> CO2 + ACP + 12-methyl-3-oxo-tetra-decanoyl-ACP in the cytosol. 10-methyl-dodecanoyl-ACP:malonyl-[acyl-carrier-protein] C-acyltransferase (decarboxylating) (EC 2.3.1.0), encoded by AVIN_RS02585 and AVIN_RS06830.
- NADPH + H+ + 12-methyl-3-oxo-tetra-decanoyl-ACP <-> NADP + 12-methyl-3-hydroxy-tetra-decanoyl-ACP in the cytosol. 12-methyl-3-oxo-tetra-decanoyl-ACP:NADP+ oxidoreductase (EC 1.1.1.0), encoded by AVIN_RS05225 and AVIN_RS06820 and AVIN_RS05550 and AVIN_RS07590 and AVIN_RS07695 and AVIN_RS06125.
- 12-methyl-3-hydroxy-tetra-decanoyl-ACP -> H2O + 12-methyl-trans-tetra-dec-2-enoyl-ACP in the cytosol. 12-methyl-3-hydroxy-tetra-decanoyl-ACP hydro-lyase (EC 4.2.1.0), no gene assigned.
- NADH + H+ + 12-methyl-trans-tetra-dec-2-enoyl-ACP -> NAD + 12-methyl-tetra-decanoyl-ACP in the cytosol. 12-methyl-trans-tetra-dec-2-enoyl-ACP:NAD+ oxidoreductase (A-specific) (EC 1.3.1.0), encoded by AVIN_RS20075 and AVIN_RS13540.
- Malonyl-acyl-carrierprotein- + 12-methyl-tetra-decanoyl-ACP -> CO2 + ACP + 14-methyl-3-oxo-hexa-decanoyl-ACP in the cytosol. 12-methyl-tetra-decanoyl-ACP:malonyl-[acyl-carrier-protein] C-acyltransferase (decarboxylating) (EC 2.3.1.0), encoded by AVIN_RS02585 and AVIN_RS06830.
- NADPH + H+ + 14-methyl-3-oxo-hexa-decanoyl-ACP <-> NADP + 14-methyl-3-hydroxy-hexa-decanoyl-ACP in the cytosol. 14-methyl-3-oxo-hexa-decanoyl-ACP:NADP+ oxidoreductase (EC 1.1.1.0), encoded by AVIN_RS05225 and AVIN_RS06820 and AVIN_RS05550 and AVIN_RS07590 and AVIN_RS07695 and AVIN_RS06125.
- 14-methyl-3-hydroxy-hexa-decanoyl-ACP -> H2O + 14-methyl-trans-hexa-dec-2-enoyl-ACP in the cytosol. 14-methyl-3-hydroxy-hexa-decanoyl-ACP hydro-lyase (EC 4.2.1.0), no gene assigned.
- NADPH + H+ + 14-methyl-trans-hexa-dec-2-enoyl-ACP -> NADP + 14-methyl-hexa-decanoyl-ACP in the cytosol. 14-methyl-trans-hexa-dec-2-enoyl-ACP:NADP+ oxidoreductase (A-specific) (EC 1.3.1.0), encoded by AVIN_RS14175.
- NADH + H+ + 14-methyl-trans-hexa-dec-2-enoyl-ACP -> NAD + 14-methyl-hexa-decanoyl-ACP in the cytosol. 14-methyl-trans-hexa-dec-2-enoyl-ACP:NAD+ oxidoreductase (A-specific) (EC 1.3.1.0), encoded by AVIN_RS13540 and AVIN_RS20075.
- NADPH + H+ + 12-methyl-trans-tetra-dec-2-enoyl-ACP -> NADP + 12-methyl-tetra-decanoyl-ACP in the cytosol. 12-methyl-trans-tetra-dec-2-enoyl-ACP:NADP+ oxidoreductase (A-specific) (EC 1.3.1.0), encoded by AVIN_RS14175.
- NADH + H+ + 10-methyl-trans-dodec-2-enoyl-ACP -> NAD + 10-methyl-dodecanoyl-ACP in the cytosol. 10-methyl-trans-dodec-2-enoyl-ACP:NAD+ oxidoreductase (A-specific) (EC 1.3.1.0), encoded by AVIN_RS20075 and AVIN_RS13540.
- NADPH + H+ + 8-methyl-trans-dec-2-enoyl-ACP -> NADP + 8-methyl-decanoyl-ACP in the cytosol. 8-methyl-trans-dec-2-enoyl-ACP:NADP+ oxidoreductase (A-specific) (EC 1.3.1.0), encoded by AVIN_RS14175.
- NADPH + H+ + 6-methyl-trans-oct-2-enoyl-ACP -> NADP + 6-methyl-octanoyl-ACP in the cytosol. 6-methyl-trans-oct-2-enoyl-ACP:NADP+ oxidoreductase (A-specific) (EC 1.3.1.0), encoded by AVIN_RS14175.
- NADH + H+ + 4-methyl-trans-hex-2-enoyl-ACP -> NAD + 4-methyl-hexanoyl-ACP in the cytosol. 4-methyl-trans-hex-2-enoyl-ACP:NAD+ oxidoreductase (A-specific) (EC 1.3.1.0), encoded by AVIN_RS20075 and AVIN_RS13540.
- Citrate <-> Isocitrate in the cytosol. citrate hydroxymutase (EC 4.2.1.3), encoded by AVIN_RS09200 and AVIN_RS10715. KEGG R01324.
- NAD + (S,S)-2,3-Butanediol <-> NADH + H+ + (S)-Acetoin in the cytosol. (S,S)-Butane-2,3-diol:NAD+ oxidoreductase, encoded by AVIN_RS19030.
- -> DNA replication in the cytosol. DNA replication, encoded by AVIN_RS09100 and AVIN_RS07230 and AVIN_RS20680 and AVIN_RS00060 and AVIN_RS00070 and AVIN_RS00055 and AVIN_RS00300 and AVIN_RS07245 and AVIN_RS19275 and AVIN_RS07175 and AVIN_RS17695 and AVIN_RS13825 and AVIN_RS13835 and AVIN_RS03070 and AVIN_RS04125 and AVIN_RS07720 and AVIN_RS19820 and AVIN_RS21460 and AVIN_RS06850 and AVIN_RS07170 and AVIN_RS01730 and AVIN_RS06605 and AVIN_RS00400 and AVIN_RS19810.
- H2O + gly-asp-L <-> Glycine + L-Aspartate in the cytosol. aminopeptidase (EC 3.4.13.18), encoded by AVIN_RS17775 or AVIN_RS05290 or AVIN_RS08570.
- H2O + Gly-Phe <-> Glycine + L-Phenylalanine in the cytosol. Gly-Phe aminopeptidase (EC 3.4.11.2), encoded by AVIN_RS17775 or AVIN_RS05290 or AVIN_RS08570.
- H2O + L-alanylglycine <-> Glycine + L-Alanine in the cytosol. aminopeptidase (EC 3.4.13.18), encoded by AVIN_RS17775 or AVIN_RS05290 or AVIN_RS08570.
- H2O + Gly-Tyr <-> Glycine + L-Tyrosine in the cytosol. Gly-Try aminopeptidase (EC 3.4.11.2), encoded by AVIN_RS17775 or AVIN_RS05290 or AVIN_RS08570.
- H2O + Gly-Gln <-> Glycine + L-Glutamine in the cytosol. aminopeptidase (EC 3.4.13.18), encoded by AVIN_RS17775 or AVIN_RS05290 or AVIN_RS08570.
- H2O + Gly-Cys <-> Glycine + L-Cysteine in the cytosol. Gly-Cys aminopeptidase (EC 3.4.11.2), encoded by AVIN_RS17775 or AVIN_RS05290 or AVIN_RS08570.
- H2O + gly-glu-L <-> L-Glutamate + Glycine in the cytosol. methionyl aminopeptidase, encoded by AVIN_RS17775 or AVIN_RS05290 or AVIN_RS08570.
- ATP + L-Glutamate + 10-Formyltetrahydrofolate -> ADP + Phosphate + H+ + 10-Formyl-THF-L-glutamate in the cytosol. 10-Formyltetrahydrofolate:L-glutamate ligase (ADP-forming) (EC 6.3.2.12, 6.3.2.17), encoded by AVIN_RS15525. KEGG R01654.
- H2O + ala-L-glu-L <-> L-Glutamate + L-Alanine in the cytosol. methionyl aminopeptidase, encoded by AVIN_RS17775 or AVIN_RS05290 or AVIN_RS08570.
- 2-Oxoglutarate + 4-Hydroxy-L-glutamate <-> L-Glutamate + 4-Hydroxy-2-oxoglutarate in the cytosol. 4-Hydroxy-L-glutamate:2-oxoglutarate aminotransferase (EC 2.6.1.23), encoded by AVIN_RS09825 and AVIN_RS16455. KEGG R03266.
- L-Glutamate + H+ + L-3-Cyanoalanine -> H2O + CO2 + gamma-Glutamyl-3-aminopropiononitrile in the cytosol. gamma-glutamyltranspeptidase family protein (EC 2.3.2.2), encoded by AVIN_RS01675.
- H2O + ala-L-Thr-L <-> L-Alanine + L-Threonine in the cytosol. methionyl aminopeptidase, encoded by AVIN_RS17775 or AVIN_RS05290 or AVIN_RS08570.
- H2O + Ala-Gln <-> L-Alanine + L-Glutamine in the cytosol. aminopeptidase (EC 3.4.13.18), encoded by AVIN_RS17775 or AVIN_RS05290 or AVIN_RS08570.
- H2O + ala-L-asp-L <-> L-Alanine + L-Aspartate in the cytosol. aminopeptidase (EC 3.4.13.18), encoded by AVIN_RS17775 or AVIN_RS05290 or AVIN_RS08570.
- H2O + Ala-His <-> L-Alanine + L-Histidine in the cytosol. aminopeptidase (EC 3.4.13.18), encoded by AVIN_RS17775 or AVIN_RS05290 or AVIN_RS08570.
- H2O + H+ + met-L-ala-L <-> L-Alanine + L-Methionine in the cytosol. methionyl aminopeptidase, encoded by AVIN_RS17775 or AVIN_RS05290 or AVIN_RS08570.
- H2O + Gly-Met <-> Glycine + L-Methionine in the cytosol. aminopeptidase (EC 3.4.13.18), encoded by AVIN_RS17775 or AVIN_RS05290 or AVIN_RS08570.
- H2O + Gly-Leu <-> Glycine + L-Leucine in the cytosol. Gly-Leu aminopeptidase (EC 3.4.11.2), encoded by AVIN_RS17775 or AVIN_RS05290 or AVIN_RS08570.
- H2O + gly-asn-L <-> Glycine + L-Asparagine in the cytosol. methionyl aminopeptidase, encoded by AVIN_RS17775 or AVIN_RS05290 or AVIN_RS08570.
- O2 + L-Phenylalanine + Tetrahydrobiopterin -> L-Tyrosine + 4a-Hydroxytetrahydrobiopterin in the cytosol. L-phenylalanine,tetrahydrobiopterin:oxygen oxidoreductase(4-hydroxylating) (EC 1.14.16.1), encoded by AVIN_RS15755. KEGG R07211.
- 4a-Hydroxytetrahydrobiopterin <-> H2O + Dihydrobiopterin in the cytosol. 4a-hydroxytetrahydrobiopterin hydro-lyase (EC 4.2.1.96), encoded by AVIN_RS15760. KEGG R04734.
- S-Adenosyl-homocysteine + H+ + 5-Methyltetrahydropteroyltri-L-glutamate <-> S-Adenosyl-L-methionine + Tetrahydropteroyltri-L-glutamate in the cytosol. Methyltransferase (EC 2.1.1.-), encoded by AVIN_RS06360.
- NADPH + H+ + 14-methyl-trans-pentadec-2-enoyl-ACP -> NADP + 14-methyl-pentadecanoyl-ACP in the cytosol. 14-methyl-trans-pentadec-2-enoyl-ACP:NADP+ oxidoreductase (A-specific) (EC 1.3.1.0), encoded by AVIN_RS14175.
- NADPH + H+ + 10-methyl-trans-undec-2-enoyl-ACP -> NADP + 10-methyl-undecanoyl-ACP in the cytosol. 10-methyl-trans-undec-2-enoyl-ACP:NADP+ oxidoreductase (A-specific) (EC 1.3.1.0), encoded by AVIN_RS14175.
- Malonyl-acyl-carrierprotein- + 10-methyl-undecanoyl-ACP -> CO2 + ACP + 12-methyl-3-oxo-tridecanoyl-ACP in the cytosol. 10-methyl-undecanoyl-ACP:malonyl-[acyl-carrier-protein] C-acyltransferase (decarboxylating) (EC 2.3.1.0), encoded by AVIN_RS02585 and AVIN_RS06830.
- NADPH + H+ + 12-methyl-3-oxo-tridecanoyl-ACP <-> NADP + 12-methyl-3-hydroxy-tridecanoyl-ACP in the cytosol. 12-methyl-3-oxo-tridecanoyl-ACP:NADP+ oxidoreductase (EC 1.1.1.0), encoded by AVIN_RS05225 and AVIN_RS06820 and AVIN_RS05550 and AVIN_RS07590 and AVIN_RS07695 and AVIN_RS06125.
- NAD + TTP <-> NADP + H+ + dTDP in the cytosol. NAD kinase (dTTP) (EC 2.7.1.23), encoded by AVIN_RS15465.
- H2O + gly-pro-L -> Glycine + L-Proline in the cytosol. methionyl aminopeptidase, encoded by AVIN_RS17775 or AVIN_RS05290 or AVIN_RS08570.
- O2 + 2 2-Methylbutyryl-CoA -> 2 H2O + 2 Tiglyl-CoA in the cytosol. (S)-2-methylbutanoyl-CoA:oxygen 2,3-oxidoreductase (EC 1.3.99.2), encoded by AVIN_RS09880 and AVIN_RS04845 and AVIN_RS07090 and AVIN_RS14215.
- ATP + CoA + fa4 -> PPi + AMP + fa4coa in the cytosol. FACOAL150(anteiso) (EC 6.2.1.3), encoded by AVIN_RS08505 and AVIN_RS11750 and AVIN_RS10180 and AVIN_RS19855 and AVIN_RS13765 and AVIN_RS19170 and AVIN_RS07975 and AVIN_RS11720.
- NADPH + H+ + 8-methyl-trans-non-2-enoyl-ACP -> NADP + 8-methyl-nonanoyl-ACP in the cytosol. 8-methyl-trans-non-2-enoyl-ACP:NADP+ oxidoreductase (A-specific) (EC 1.3.1.0), encoded by AVIN_RS14175.
- Malonyl-acyl-carrierprotein- + 8-methyl-nonanoyl-ACP -> CO2 + ACP + 10-methyl-3-oxo-undecanoyl-ACP in the cytosol. 8-methyl-nonanoyl-ACP:malonyl-[acyl-carrier-protein] C-acyltransferase (decarboxylating) (EC 2.3.1.0), encoded by AVIN_RS02585 and AVIN_RS06830.
- NADPH + H+ + 10-methyl-3-oxo-undecanoyl-ACP <-> NADP + 10-methyl-3-hydroxy-undecanoyl-ACP in the cytosol. 10-methyl-3-oxo-undecanoyl-ACP:NADP+ oxidoreductase (EC 1.1.1.0), encoded by AVIN_RS05225 and AVIN_RS06820 and AVIN_RS05550 and AVIN_RS07590 and AVIN_RS07695 and AVIN_RS06125.
- NADPH + H+ + 6-methyl-trans-hept-2-enoyl-ACP -> NADP + 6-methyl-heptanoyl-ACP in the cytosol. 6-methyl-trans-hept-2-enoyl-ACP:NADP+ oxidoreductase (A-specific) (EC 1.3.1.0), encoded by AVIN_RS14175.
- Malonyl-acyl-carrierprotein- + 6-methyl-heptanoyl-ACP -> CO2 + ACP + 8-methyl-3-oxo-nonanoyl-ACP in the cytosol. 6-methyl-heptanoyl-ACP:malonyl-[acyl-carrier-protein] C-acyltransferase (decarboxylating) (EC 2.3.1.0), encoded by AVIN_RS02585 and AVIN_RS06830.
- NADPH + H+ + 8-methyl-3-oxo-nonanoyl-ACP <-> NADP + 8-methyl-3-hydroxy-nonanoyl-ACP in the cytosol. 8-methyl-3-oxo-nonanoyl-ACP:NADP+ oxidoreductase (EC 1.1.1.0), encoded by AVIN_RS05225 and AVIN_RS06820 and AVIN_RS05550 and AVIN_RS07590 and AVIN_RS07695 and AVIN_RS06125.
- ATP + H2CO3 + AIR -> ADP + Phosphate + H+ + 5'-Phosphoribosyl-4-carboxy-5-aminoimidazole in the cytosol. NCAIR synthetase and NCAIR mutase, encoded by AVIN_RS00615 and AVIN_RS00620.
- O2 + FMNH2 + hexanesulfonate -> H2O + FMN + H+ + Sulfite + hexanal in the cytosol. FMN-dependent monooxygenase (hexanesulfonate), encoded by AVIN_RS13940 and AVIN_RS14320 and AVIN_RS19995 and AVIN_RS01785 and AVIN_RS10005.
- NADH + H+ + 14-methyl-trans-pentadec-2-enoyl-ACP -> NAD + 14-methyl-pentadecanoyl-ACP in the cytosol. 14-methyl-trans-pentadec-2-enoyl-ACP:NAD+ oxidoreductase (A-specific) (EC 1.3.1.0), encoded by AVIN_RS13540 and AVIN_RS20075.
- H2O + AIR <-> 0.5 O2 + Phosphate + H+ + Glycolaldehyde + Toxopyrimidine in the cytosol. 4-amino-5-hydroxymethyl-2-methylpyrimidine synthetase, encoded by AVIN_RS20330.
- Acetyl-CoA + Carboxybiotin-carboxyl-carrier protein -> Malonyl-CoA + Holo-[carboxylase] in the cytosol. Acetyl-CoA:carbon-dioxide ligase (ADP-forming) (EC 6.4.1.2), encoded by AVIN_RS15530 and AVIN_RS17690. KEGG R04386.
- NADH + H+ + 10-methyl-trans-undec-2-enoyl-ACP -> NAD + 10-methyl-undecanoyl-ACP in the cytosol. 10-methyl-trans-undec-2-enoyl-ACP:NAD+ oxidoreductase (A-specific) (EC 1.3.1.0), encoded by AVIN_RS20075 and AVIN_RS13540.
- NADH + H+ + 6-methyl-trans-hept-2-enoyl-ACP -> NAD + 6-methyl-heptanoyl-ACP in the cytosol. 6-methyl-trans-hept-2-enoyl-ACP:NAD+ oxidoreductase (A-specific) (EC 1.3.1.0), encoded by AVIN_RS20075 and AVIN_RS13540.
- H+ + dATP + GMP <-> GDP + dADP in the cytosol. guanylate kinase (GMP:dATP), encoded by AVIN_RS03645 and AVIN_RS01370.
- H2O + Brachiose -> 2 D-Glucose in the cytosol. Isomaltose 6-alpha-D-glucanohydrolase (EC 3.2.1.10), encoded by AVIN_RS03850.
- -> RNA transcription in the cytosol. RNA transcription, encoded by AVIN_RS23965 and AVIN_RS21415 and AVIN_RS02895 and AVIN_RS15875 and AVIN_RS18030 and AVIN_RS21465 and AVIN_RS03050 and AVIN_RS06270 and AVIN_RS02890 and AVIN_RS19525.
- O2 + 4 H+ + 4 Cytochrome c2+ <-> 2 H2O + 4 Cytochrome c3+ in the cytosol. Ferrocytochrome-c:oxygen oxidoreductase (EC 1.7.2.1, 1.9.3.1), encoded by (AVIN_RS00535 and AVIN_RS05070) or AVIN_RS09170 or (AVIN_RS00530 and AVIN_RS05075) or AVIN_RS09175 or AVIN_RS09180 or AVIN_RS09185 or (AVIN_RS00520 and AVIN_RS05075). KEGG R00081.
- H2O + NAD + Aminoacetaldehyde -> NADH + Glycine + 2 H+ in the cytosol. aldehyde dehydrogenase (aminoacetaldehyde, NAD), encoded by AVIN_RS08440 and AVIN_RS03715 and AVIN_RS21965.
- H2O + Ala-Leu -> L-Alanine + L-Leucine in the cytosol. aminopeptidase (EC 3.4.13.18), encoded by AVIN_RS17775 or AVIN_RS05290 or AVIN_RS08570.
- ATP + CoA + fa12 -> PPi + AMP + fa12coa in the cytosol. FACOAL170(anteiso) (EC 6.2.1.3), encoded by AVIN_RS08505 and AVIN_RS11750 and AVIN_RS10180 and AVIN_RS19855 and AVIN_RS13765 and AVIN_RS19170 and AVIN_RS07975 and AVIN_RS11720.
- O2 + 2-Octaprenyl-6-methoxyphenol -> H2O + 2-Octaprenyl-6-methoxy-1,4-benzoquinone in the cytosol. 2-octaprenyl-6-methoxyphenol hydroxylase, encoded by AVIN_RS21630.
- -> Protein biosynthesis in the cytosol. Protein biosynthesis, encoded by AVIN_RS09375 and AVIN_RS02875 and AVIN_RS02940 and AVIN_RS09385 and AVIN_RS02945 and AVIN_RS05720 and AVIN_RS02925 and AVIN_RS02885 and AVIN_RS10745 and AVIN_RS03015 and AVIN_RS02980 and AVIN_RS17770 and AVIN_RS03055 and AVIN_RS03045 and AVIN_RS09235 and AVIN_RS16750 and AVIN_RS02880 and AVIN_RS00130 and AVIN_RS17960 and AVIN_RS21000 and AVIN_RS05930 and AVIN_RS02990 and AVIN_RS23970 and AVIN_RS02920 and AVIN_RS19505 and AVIN_RS05935 and AVIN_RS02970 and AVIN_RS05725 and AVIN_RS02955 and AVIN_RS00100 and AVIN_RS09395 and AVIN_RS21975 and AVIN_RS21970 and AVIN_RS03580 and AVIN_RS02935 and AVIN_RS03040 and AVIN_RS18555 and AVIN_RS02985 and AVIN_RS17685 and AVIN_RS02950 and AVIN_RS15680 and AVIN_RS03000 and AVIN_RS02975 and AVIN_RS05730 and AVIN_RS02905 and AVIN_RS05915 and AVIN_RS02960 and AVIN_RS03570 and AVIN_RS20675 and AVIN_RS12865 and AVIN_RS02965 and AVIN_RS18580 and AVIN_RS03565 and AVIN_RS03035 and AVIN_RS08845 and AVIN_RS18025 and AVIN_RS18585 and AVIN_RS03010 and AVIN_RS05335 and AVIN_RS04135 and AVIN_RS02900 and AVIN_RS09400 and AVIN_RS18345 and AVIN_RS18040 and AVIN_RS06805 and AVIN_RS02995 and AVIN_RS02930 and AVIN_RS03030 and AVIN_RS21455 and AVIN_RS09390 and AVIN_RS05275 and AVIN_RS00105 and AVIN_RS03005 and AVIN_RS03020 and AVIN_RS20685.
- NADPH + H+ + trans-Octodec-2-enoyl-ACP -> NADP + Octodecanoyl-ACP in the cytosol. Octodecanoyl-ACP:NADP+ oxidoreductase (A-specific) (EC 1.3.1.0), encoded by AVIN_RS14175.
- NADPH + H+ + 4-methyl-trans-pent-2-enoyl-ACP -> NADP + 4-methyl-pentanoyl-ACP in the cytosol. 4-methyl-trans-pent-2-enoyl-ACP:NADP+ oxidoreductase (A-specific) (EC 1.3.1.0), encoded by AVIN_RS14175.
- Malonyl-acyl-carrierprotein- + 4-methyl-pentanoyl-ACP -> CO2 + ACP + 6-methyl-3-oxo-heptanoyl-ACP in the cytosol. 4-methyl-pentanoyl-ACP:malonyl-[acyl-carrier-protein] C-acyltransferase (decarboxylating) (EC 2.3.1.0), encoded by AVIN_RS02585 and AVIN_RS06830.
- NADPH + H+ + 6-methyl-3-oxo-heptanoyl-ACP <-> NADP + 6-methyl-3-hydroxy-heptanoyl-ACP in the cytosol. 6-methyl-3-oxo-heptanoyl-ACP:NADP+ oxidoreductase (EC 1.1.1.0), encoded by AVIN_RS05225 and AVIN_RS06820 and AVIN_RS05550 and AVIN_RS07590 and AVIN_RS07695 and AVIN_RS06125.
- NADPH + H+ + 12-methyl-trans-tridec-2-enoyl-ACP -> NADP + 12-methyl-tridecanoyl-ACP in the cytosol. 12-methyl-trans-tridec-2-enoyl-ACP:NADP+ oxidoreductase (A-specific) (EC 1.3.1.0), encoded by AVIN_RS14175.
- Malonyl-acyl-carrierprotein- + 12-methyl-tridecanoyl-ACP -> CO2 + ACP + 14-methyl-3-oxo-pentadecanoyl-ACP in the cytosol. 12-methyl-tridecanoyl-ACP:malonyl-[acyl-carrier-protein] C-acyltransferase (decarboxylating) (EC 2.3.1.0), encoded by AVIN_RS02585 and AVIN_RS06830.
- NADPH + H+ + 14-methyl-3-oxo-pentadecanoyl-ACP <-> NADP + 14-methyl-3-hydroxy-pentadecanoyl-ACP in the cytosol. 14-methyl-3-oxo-pentadecanoyl-ACP:NADP+ oxidoreductase (EC 1.1.1.0), encoded by AVIN_RS05225 and AVIN_RS06820 and AVIN_RS05550 and AVIN_RS07590 and AVIN_RS07695 and AVIN_RS06125.
- H2O + Adenosine 3-5-bisphosphate -> Phosphate + AMP in the cytosol. Adenosine 3',5'-bisphosphate 3'-phosphohydrolase (EC 3.1.3.7), encoded by AVIN_RS02580. KEGG R00188.
- O2 + FMNH2 + butanesulfonate -> H2O + FMN + H+ + Sulfite + Butanal in the cytosol. FMNH2-dependent monooxygenase (butanesulfonate) (EC 1.14.14.5), encoded by AVIN_RS13940 and AVIN_RS14320 and AVIN_RS19995 and AVIN_RS01785 and AVIN_RS10005.
- 5 H2O + Dextrin -> 6 D-Glucose in the cytosol. Maltodextrin glucosidase (dextrin), encoded by AVIN_RS03850.
- ATP + D-Fructose <-> ADP + H+ + D-fructose-6-phosphate in the cytosol. ATP:D-fructose 6-phosphotransferase (EC 2.7.1.1, 2.7.1.4), encoded by AVIN_RS08110. KEGG R00760.
- D-mannose-6-phosphate <-> D-fructose-6-phosphate in the cytosol. D-mannose-6-phosphate aldose-ketose-isomerase (EC 5.3.1.8), encoded by AVIN_RS04935 and AVIN_RS00665. KEGG R00772.
- D-glucose-6-phosphate <-> D-fructose-6-phosphate in the cytosol. D-glucose-6-phosphate aldose-ketose-isomerase (EC 5.3.1.9), encoded by AVIN_RS08100 and AVIN_RS19480 and AVIN_RS07650. KEGG R00771.
- ALCTT <-> 2-Oxo-3-hydroxyisovalerate in the cytosol. 2-Acetolactate methylmutase (EC 5.4.99.3), encoded by AVIN_RS19360. KEGG R03052.
- hexadecanoyl-acp + Malonyl-acyl-carrierprotein- -> CO2 + ACP + 3-Oxooctodecanoyl-ACP in the cytosol. 3-Oxooctodecanoyl-ACP:malonyl-[acyl-carrier-protein] C-acyltransferase (decarboxylating) (EC 2.3.1.0), encoded by AVIN_RS02585 and AVIN_RS06830.
- NADPH + H+ + 3-Oxooctodecanoyl-ACP <-> NADP + 3-Hydroxyoctodecanoyl-ACP in the cytosol. 3-Hydroxyoctodecanoyl-ACP:NADP+ oxidoreductase (EC 1.1.1.0), encoded by AVIN_RS05225 and AVIN_RS05550 and AVIN_RS06820 and AVIN_RS07590 and AVIN_RS07695 and AVIN_RS06125.
- H2O + 5-Hydroxyisourate -> CO2 + H+ + (R)-Allantoin in the cytosol. rxn04132, no gene assigned. KEGG R06063.
- ATP + DKH <-> ADP + H+ + DKHP in the cytosol. ATP:5-dehydro-2-deoxy-D-gluconate 6-phosphotransferase, encoded by AVIN_RS22870 and AVIN_RS22880.
- ATP + CoA + fa1 -> PPi + AMP + fa1coa in the cytosol. FACOAL140(ISO) (EC 6.2.1.3), encoded by AVIN_RS08505 and AVIN_RS11750 and AVIN_RS19855 and AVIN_RS10180 and AVIN_RS19170 and AVIN_RS13765 and AVIN_RS07975 and AVIN_RS11720.
- H+ + Malonate -> CO2 + Acetate in the cytosol. malonate carboxy-lyase (biotin-independent/biotin-dependent) (EC 4.1.1.88, 4.1.1.89), encoded by AVIN_RS04690 and AVIN_RS04675 and AVIN_RS04695 and AVIN_RS04685. KEGG R09483.
- NADH + H+ + 4-methyl-trans-pent-2-enoyl-ACP -> NAD + 4-methyl-pentanoyl-ACP in the cytosol. 4-methyl-trans-pent-2-enoyl-ACP:NAD+ oxidoreductase (A-specific) (EC 1.3.1.0), encoded by AVIN_RS13540 and AVIN_RS20075.
- NADH + H+ + 12-methyl-trans-tridec-2-enoyl-ACP -> NAD + 12-methyl-tridecanoyl-ACP in the cytosol. 12-methyl-trans-tridec-2-enoyl-ACP:NAD+ oxidoreductase (A-specific) (EC 1.3.1.0), encoded by AVIN_RS13540 and AVIN_RS20075.
- H2O + Glycerone-phosphate -> Phosphate + Glycerone in the cytosol. Glycerone phosphate phosphohydrolase (alkaline optimum) (EC 3.1.3.1, 3.1.3.2), encoded by AVIN_RS15365 and AVIN_RS15320 and AVIN_RS20840 and AVIN_RS06280. KEGG R01010.
- H+ + Glycerol-3-phosphate + Palmitoyl-CoA -> CoA + 1-hexadecanoyl-sn-glycerol 3-phosphate in the cytosol. glycerol-3-phosphate: acyl-coa acyltransferase (16:0) (EC 2.3.1.15), encoded by AVIN_RS06810 and AVIN_RS21445.
- Palmitoyl-CoA + 1-hexadecanoyl-sn-glycerol 3-phosphate -> CoA + 1,2-dihexadecanoyl-sn-glycerol 3-phosphate in the cytosol. palmitoyl-1-acylglycerol-3-phosphate O-acyltransferase (EC 2.3.1.51), encoded by AVIN_RS02725 and AVIN_RS00090 and AVIN_RS17210 and AVIN_RS02810.
- ATP + CoA + fa11 -> PPi + AMP + fa11coa in the cytosol. FACOAL170(ISO) (EC 6.2.1.3), encoded by AVIN_RS08505 and AVIN_RS11750 and AVIN_RS10180 and AVIN_RS19855 and AVIN_RS19170 and AVIN_RS13765 and AVIN_RS07975 and AVIN_RS11720.
- ATP + CoA + fa3 -> PPi + AMP + fa3coa in the cytosol. FACOAL150(ISO) (EC 6.2.1.3), encoded by AVIN_RS08505 and AVIN_RS11750 and AVIN_RS19855 and AVIN_RS10180 and AVIN_RS19170 and AVIN_RS13765 and AVIN_RS07975 and AVIN_RS11720.
- NAD + Dihydrolipoamide <-> NADH + H+ + Lipoamide in the cytosol. Dihydrolipoamide:NAD+ oxidoreductase (EC 1.8.1.4), encoded by AVIN_RS13570. KEGG R01698.
- NADH + H+ + 8-methyl-trans-non-2-enoyl-ACP -> NAD + 8-methyl-nonanoyl-ACP in the cytosol. 8-methyl-trans-non-2-enoyl-ACP:NAD+ oxidoreductase (A-specific) (EC 1.3.1.0), encoded by AVIN_RS20075 and AVIN_RS13540.
- Phosphate + Glycogen <-> Glucose-1-phosphate + glycogen(n-1) in the cytosol. 1,4-alpha-glucan-branching enzyme, encoded by AVIN_RS20825.
- H2O + 5-Hydroxyisourate -> CO2 + H+ + Allantoin in the cytosol. rxn04133, no gene assigned. KEGG R06064.
- H2O + Acetamide -> NH3 + Acetate in the cytosol. Acetamide amidohydrolase (EC 3.5.1.4), encoded by AVIN_RS18305. KEGG R00321.
- NADP + Protein dithiol <-> NADPH + H+ + Protein disulfide in the cytosol. protein-dithiol:NADP+ oxidoreductase (EC 1.8.1.8), encoded by AVIN_RS03270. KEGG R03914.
- H2O + Cystathionine -> NH3 + Pyruvate + Homocysteine in the cytosol. Cystathionine L-homocysteine-lyase (deaminating) (EC 4.4.1.8), encoded by AVIN_RS09860. KEGG R01285.
- TPP + ALCTT <-> Pyruvate + 2-Hydroxyethyl-ThPP in the cytosol. 2-Acetolactate pyruvate-lyase (carboxylating) (EC 2.2.1.6), encoded by AVIN_RS19370 and AVIN_RS19365. KEGG R03050.
- 2-Oxobutyrate + 2-Hydroxyethyl-ThPP <-> TPP + 2-Aceto-2-hydroxybutanoate in the cytosol. (S)-2-Aceto-2-hydroxybutanoate pyruvate-lyase (carboxylating) (EC 2.2.1.6), encoded by AVIN_RS19370 and AVIN_RS19365. KEGG R04673.
- NADH + H+ + trans-Octodec-2-enoyl-ACP -> NAD + Octodecanoyl-ACP in the cytosol. trans-Octodec-2-enoyl-ACP:NAD+ oxidoreductase (A-specific) (EC 1.3.1.0), encoded by AVIN_RS20075 and AVIN_RS13540.
- O2 + 2 Isobutyryl-CoA -> 2 H2O + 2 Methacrylyl-CoA in the cytosol. 2-Methylpropanoyl-CoA:oxygen 2,3-oxidoreductase (EC 1.3.99.2), encoded by AVIN_RS09880 and AVIN_RS04845 and AVIN_RS07090 and AVIN_RS14215.
- Isopentenyldiphosphate + all-trans-Heptaprenyl diphosphate -> PPi + H+ + Farnesylfarnesylgeraniol in the cytosol. rxn12008 (EC 2.5.1.-), no gene assigned. KEGG R05611.
- 2-Oxoglutarate + H+ + Isochorismate -> CO2 + Pyruvate + SHCHC in the cytosol. menaquinone biosynthesis protein-related (EC 2.5.1.64, 4.1.1.71, 4.1.3.-), no gene assigned.
- H2O + trdox + Peptide-L-methionine <-> trdrd + Peptide-L-methionine (R)-S-oxide in the cytosol. peptide-methionine:thioredoxin-disulfide S-oxidoreductase (EC 1.8.4.12), encoded by AVIN_RS07050. KEGG R07607.
- H2O2 + trdrd -> 2 H2O + trdox in the cytosol. hydrogen peroxide reductase (thioredoxin) (EC 1.11.1.-), encoded by AVIN_RS20580 and AVIN_RS21680 and AVIN_RS15835.